Reactions with no subsystem in Staphylococcus aureus subsp. aureus USA300 (part 4 of 5)
Subsystem of Staphylococcus aureus subsp. aureus USA300 SEED model (ModelSEED/ProjectNotebooks), a genome-scale metabolic model of Staphylococcus aureus subsp. aureus USA300. It holds 579 reactions and 359 genes.

reaction | equation | compartment | EC | gene rule | PMID
isoheptadecanoyl-lipoteichoic acid synthesis (n=24), unlinked, D-alanine substituted | 24 ATP + 24 D-Alanine + Isoheptadecanoyllipoteichoic acid (n=24), linked, unsubstituted → 24 PPi + 24 AMP + Isoheptadecanoyllipoteichoic acid (n=24), linked, D-alanine substituted | cytosol | - | peg.658 | -
isoheptadecanoyl-lipoteichoic acid synthesis (n=24), linked, glucose substituted | 24 UDP-glucose + Isoheptadecanoyllipoteichoic acid (n=24), linked, unsubstituted ⇌ 24 UDP + Isoheptadecanoyllipoteichoic acid (n=24), linked, glucose substituted | cytosol | 2.4.1.52 | (peg.1505) or (peg.630) | -
Hypoxanthine ion-coupled transport | H+ [extracellular] + HYXN [extracellular] ⇌ H+ [cytosol] + HYXN [cytosol] | several | - | peg.1782 | -
ATP:lipoate adenylyltransferase | ATP + H+ + Lipoate ⇌ PPi + Lipoyl-AMP | cytosol | 2.7.7.63 | (peg.651) or (peg.2334) or (peg.1330) or (peg.60) | -
rxn03906 | NADH + O2 + 2 H+ + 1-Hydroxy-2-naphthoate → H2O + NAD + CO2 + 1,2-Naphthalenediol | cytosol | 1.14.13.1 | peg.2165 | -
2-(beta-D-Glucosyl)-sn-glycerol ABC transport | H2O [cytosol] + ATP [cytosol] + 2-(beta-D-Glucosyl)-sn-glycerol [extracellular] → ADP [cytosol] + Phosphate [cytosol] + H+ [cytosol] + 2-(beta-D-Glucosyl)-sn-glycerol [cytosol] | several | - | peg.1817 | -
2',3'-Cyclic GMP 3'-nucleotidohydrolase | H2O + 2',3'-Cyclic GMP → Gp | cytosol | 3.1.4.16 | (peg.1274) or (peg.1327) | -
NCAIR synthetase and NCAIR mutase | ATP + H2CO3 + AIR → ADP + Phosphate + H+ + 5'-Phosphoribosyl-4-carboxy-5-aminoimidazole | cytosol | - | peg.1694 and peg.1694 and peg.1695 | -
ATP synthase (four protons for one ATP) | ADP [cytosol] + Phosphate [cytosol] + 4 H+ [extracellular] ⇌ H2O [cytosol] + ATP [cytosol] + 3 H+ [cytosol] | several | 3.6.3.14 | peg.493 and peg.494 and peg.495 and peg.496 and peg.497 and peg.498 and peg.499 and peg.493 and peg.494 and peg.495 and peg.493 and peg.494 and peg.495 and peg.496 and peg.497 and peg.498 and peg.493 and peg.494 and peg.495 and peg.496 and peg.497 and peg.493 and peg.494 and peg.495 and peg.496 and peg.493 and peg.494 and peg.495 and peg.496 and peg.497 and peg.498 and peg.499 and peg.500 and peg.493 and peg.494 and peg.493 | -
ATP:Sedoheptulose 7-phosphate 1-phosphotransferase | ATP + Sedoheptulose7-phosphate ⇌ ADP + Sedoheptulose 1,7-bisphosphate | cytosol | 2.7.1.11 | peg.854 | -
Ribonucleotide reductase: GTP | GTP + trdrd → H2O + dGTP + trdox | cytosol | 1.17.4.2 | peg.1812 | -
isopentadecanoyl-UDP-glucosyltransferase (monoglucosyl) | UDP-glucose + 1,2-Diisopentadecanoyl-sn-glycerol ⇌ UDP + Monoglucosyl-1,2 diisopentadecanoylglycerol | cytosol | - | peg.1320 | -
isopentadecanoyl-UDP-glucosyltransferase (diglucosyl) | UDP-glucose + Monoglucosyl-1,2 diisopentadecanoylglycerol ⇌ UDP + Diglucosyl-1,2 diisopentadecanoylglycerol | cytosol | - | peg.1320 | -
Vitamin ABC transport | H2O [cytosol] + ATP [cytosol] + Vitamin B12 [extracellular] → ADP [cytosol] + Phosphate [cytosol] + H+ [cytosol] + Vitamin B12 [cytosol] | several | - | peg.913 | -
salicylate,NADH:oxygen oxidoreductase | NADH + O2 + 2 H+ + 4-Hydroxymethylsalicylate → H2O + NAD + CO2 + 4-Hydroxymethylcatechol | cytosol | 1.14.13.1 | peg.2165 | -
Imidazole acetaldehyde:NAD+ oxidoreductase | H2O + NAD + Imidazole acetaldehyde ⇌ NADH + 2 H+ + 4-Imidazoleacetate | cytosol | 1.2.1.3 | (peg.696) or (peg.1958) | -
SERt2 | L-Serine [extracellular] + H+ [extracellular] ⇌ L-Serine [cytosol] + H+ [cytosol] | several | 2.A.42.-.- | (peg.852) or (peg.597) | -
isohexadecanoyl-UDP-glucosyltransferase (monoglucosyl) | UDP-glucose + 1,2-Diisohexadecanoyl-sn-glycerol ⇌ UDP + Monoglucosyl-1,2 diisohexadecanoylglycerol | cytosol | - | peg.1320 | -
isohexadecanoyl-UDP-glucosyltransferase (diglucosyl) | UDP-glucose + Monoglucosyl-1,2 diisohexadecanoylglycerol ⇌ UDP + Diglucosyl-1,2 diisohexadecanoylglycerol | cytosol | - | peg.1320 | -
FMNH2:NADP+ oxidoreductase | NADP + flavin_mononucleotide reduced_C17H22N4O9P ⇌ NADPH + FMN + H+ | cytosol | 1.5.1.29 | peg.239 | -
FMNH2:NAD+ oxidoreductase | NAD + flavin_mononucleotide reduced_C17H22N4O9P ⇌ NADH + FMN + H+ | cytosol | 1.5.1.29 | peg.239 | -
Fe(III)dicitrate-ABC transport | H2O [cytosol] + ATP [cytosol] + Fe(III)dicitrate [extracellular] → ADP [cytosol] + Phosphate [cytosol] + H+ [cytosol] + Fe(III)dicitrate [cytosol] | several | 3.6.3.34, 7.2.2.r | peg.914 | -
Orthophosphate-ABC transport | H2O [cytosol] + ATP [cytosol] + Phosphate [extracellular] ⇌ ADP [cytosol] + 2 Phosphate [cytosol] + H+ [cytosol] | several | 3.6.3.27, 3.A.1.7.-, 7.3.2.1 | peg.1344 and peg.1344 and peg.1346 and peg.1344 and peg.1346 and peg.1347 | -
3-Oxooctodecanoyl-ACP:malonyl-[acyl-carrier-protein] C-acyltransferase (decarboxylating) | H+ + hexadecanoyl-acp + Malonyl-acyl-carrierprotein- → CO2 + ACP + 3-Oxooctodecanoyl-ACP | cytosol | 2.3.1.0 | peg.1120 and peg.1120 and peg.1121 | -
3-Hydroxyoctodecanoyl-ACP:NADP+ oxidoreductase | NADPH + H+ + 3-Oxooctodecanoyl-ACP ⇌ NADP + 3-Hydroxyoctodecanoyl-ACP | cytosol | 1.1.1.0 | peg.464 | -
trans-Octodec-2-enoyl-ACP hydro-lyase | 3-Hydroxyoctodecanoyl-ACP ⇌ H2O + trans-Octodec-2-enoyl-ACP | cytosol | 4.2.1.0 | peg.490 | -
trans-Octodec-2-enoyl-ACP:NAD+ oxidoreductase (A-specific) | NADH + H+ + trans-Octodec-2-enoyl-ACP → NAD + Octodecanoyl-ACP | cytosol | 1.3.1.0 | peg.1314 | -
myristoyl-UDP-glucosyltransferase (monoglucosyl) | UDP-glucose + 1,2-Diacyl-sn-glycerol ditetradecanoyl ⇌ UDP + Monoglucosyl-1,2 dimyristoylglycerol | cytosol | - | peg.1320 | -
myristoyl-UDP-glucosyltransferase (diglucosyl) | UDP-glucose + Monoglucosyl-1,2 dimyristoylglycerol ⇌ UDP + Diglucosyl-1,2 dimyristoylglycerol | cytosol | - | peg.1320 | -
iron (II) transport via ABC system | H2O [cytosol] + ATP [cytosol] + Fe2+ [extracellular] → ADP [cytosol] + Phosphate [cytosol] + H+ [cytosol] + Fe2+ [cytosol] | several | - | UNIVERSAL | -
(S)-3-Hydroxytetradecanoyl-CoA hydro-lyase | (S)-3-Hydroxytetradecanoyl-CoA ⇌ H2O + (2E)-Tetradecenoyl-CoA | cytosol | 4.2.1.17 | peg.1835 | -
acyl-CoA dehydrogenase (tetradecanoyl-CoA) | NADH + H+ + (2E)-Tetradecenoyl-CoA → NAD + Myristoyl-CoA | cytosol | 1.3.99.3 | (peg.1974) or (peg.1467) | -
arsenite transporter via uniport | Arsenite [cytosol] ⇌ Arsenite [extracellular] | several | - | peg.1211 | -
UDPglucose pyrophosphohydrolase | H2O + UDP-glucose → Glucose-1-phosphate + UMP | cytosol | 3.6.1.8 | peg.114 | -
2'-Deoxycytidine diphosphate:oxidized-thioredoxin 2'-oxidoreductase | CDP + trdrd → H2O + dCDP + trdox | cytosol | 1.17.4.1 | peg.1681 and peg.1682 and peg.1681 and peg.1681 and peg.1682 and peg.1683 | -
betaine (glycine betaine) transport in/out via proton symport | H+ [extracellular] + BET [extracellular] ⇌ H+ [cytosol] + BET [cytosol] | several | 2.A.1.6.- | (peg.1045) or (peg.1155) | -
myristoyl-lipoteichoic acid synthesis (n=24), linked, glucose substituted | 24 UDP-glucose + Myristoyllipoteichoic acid (n=24), linked, unsubstituted ⇌ 24 UDP + Myristoyllipoteichoic acid (n=24), linked, glucose substituted | cytosol | 2.4.1.52 | (peg.1505) or (peg.630) | -
rxn05023 | H2O + 1,4-Dihydroxy-2-naphthoyl-CoA → CoA + H+ + 1-4-Dihydroxy-2-naphthoate | cytosol | 3.1.2.- | UNIVERSAL | -
1,4-dihydroxy-2-naphthoate octaprenyltransferase | H+ + 1-4-Dihydroxy-2-naphthoate + Farnesylfarnesylgeraniol → CO2 + PPi + 2-Demethylmenaquinol 8 | cytosol | 2.5.1.74 | peg.1510 | -
fumarate reductase | Fumarate + 2-Demethylmenaquinol 8 ⇌ Succinate + 2-Demethylmenaquinone 8 | cytosol | 1.3.99.1 | peg.2291 | -
fumarate reductase | Fumarate + Menaquinol 8 ⇌ Succinate + Menaquinone 8 | cytosol | 1.3.99.1 | peg.2291 and peg.2292 | -
succinate dehydrogenase (irreversible) | Succinate + Ubiquinone-8 ⇌ Fumarate + Ubiquinol-8 | cytosol | 1.3.99.1 | peg.2291 and peg.2292 | -
NADH dehydrogenase (menaquinone-8 & 0 protons) | NADH + H+ + Menaquinone 8 → NAD + Menaquinol 8 | cytosol | 1.6.5.3 | peg.787 | -
NADH dehydrogenase (demethylmenaquinone-8 & 0 protons) | NADH + H+ + 2-Demethylmenaquinone 8 → NAD + 2-Demethylmenaquinol 8 | cytosol | 1.6.5.3 | peg.787 | -
S-adenosylmethione:2-demethylmenaquinone methyltransferase | S-Adenosyl-L-methionine + 2-Demethylmenaquinone 8 → S-Adenosyl-homocysteine + H+ + Menaquinone 8 | cytosol | - | (peg.1734) or (peg.2190) | -
Methyltransferase | S-Adenosyl-homocysteine + H+ + 5-Methyltetrahydropteroyltri-L-glutamate ⇌ S-Adenosyl-L-methionine + Tetrahydropteroyltri-L-glutamate | cytosol | 2.1.1.- | peg.253 | -
rxn04133 | H2O + 5-Hydroxyisourate → CO2 + (S)(+)-Allantoin_C4H6N4O3 | cytosol | - | none (spontaneous) | -
FACOAL140(ISO) | ATP + CoA + H+ + fa1 → PPi + AMP + fa1coa | cytosol | 6.2.1.3 | (peg.1837) or (peg.639) | -
Ribonucleotide reductase: ATP | ATP + trdrd → H2O + dATP + trdox | cytosol | 1.17.4.2 | peg.1812 | -
Cobalt-ABC transport | H2O [cytosol] + ATP [cytosol] + Co2+ [extracellular] → ADP [cytosol] + Phosphate [cytosol] + H+ [cytosol] + Co2+ [cytosol] | several | - | peg.1414 | -
chlorideion transport out via diffusion | Cl- [extracellular] ⇌ Cl- [cytosol] | several | - | UNIVERSAL | -
3-Phospho-D-glyceroyl phosphate phosphohydrolase | H2O + 1,3-Bisphospho-D-glycerate → Phosphate + 2 H+ + 3-Phosphoglycerate | cytosol | 3.6.1.7 | peg.1361 | -
Biotin ABC transporter | H2O [cytosol] + ATP [cytosol] + BIOT [extracellular] → ADP [cytosol] + Phosphate [cytosol] + H+ [cytosol] + BIOT [cytosol] | several | - | peg.1971 | -
NADH dehydrogenase (ubiquinone-8 ) | NADH + H+ + Ubiquinone-8 → NAD + Ubiquinol-8 | cytosol | 1.6.5.3 | peg.787 | -
Sodium-alaninie symporter | L-Alanine [extracellular] + Na+ [extracellular] ⇌ L-Alanine [cytosol] + Na+ [cytosol] | several | - | peg.1316 | -
UDP-N-acetylmuramate:L-alanine ligase (ADP-forming) | ATP + L-Alanine + UDP-MurNAc → ADP + Phosphate + H+ + UDP-N-acetylmuramoyl-L-alanine | cytosol | 6.3.2.8 | peg.1026 | -
UDP-N-acetylmuramoyl-L-alanine:D-glutamate ligase(ADP-forming) | ATP + D-Glutamate + UDP-N-acetylmuramoyl-L-alanine → ADP + Phosphate + H+ + UDP-N-acetylmuramoyl-L-alanyl-D-glutamate | cytosol | 6.3.2.9 | peg.2505 | -
Dipeptide transport via ABC system (gly-glu) | H2O [cytosol] + ATP [cytosol] + gly-glu-L [extracellular] → ADP [cytosol] + Phosphate [cytosol] + H+ [cytosol] + gly-glu-L [cytosol] | several | - | peg.745 and peg.1662 | -
manganese transport in via proton symport | Mn2+ [extracellular] + H+ [extracellular] → Mn2+ [cytosol] + H+ [cytosol] | several | 2.A.55.-.- | peg.1882 | -
rxn07468 | Dehydrosqualene → 6 H+ + 4,4'-Diaponeurosporene | cytosol | 1.14.99.- | peg.1441 | -
Urea-1-carboxylate amidohydrolase | H2O + 3 H+ + Allophanate → 2 CO2 + 2 NH3 | cytosol | 3.5.1.54 | peg.318 and peg.319 and peg.318 | -
Manganese-ABC transport | H2O [cytosol] + ATP [cytosol] + Mn2+ [extracellular] → ADP [cytosol] + Phosphate [cytosol] + Mn2+ [cytosol] + H+ [cytosol] | several | 3.6.3.35, 3.A.1.15.-, 7.2.2.c | peg.932 and peg.933 and peg.934 and peg.932 and peg.933 and peg.932 | -
molybdate transport via ABC system | H2O [cytosol] + ATP [cytosol] + Molybdate [extracellular] → ADP [cytosol] + Phosphate [cytosol] + H+ [cytosol] + Molybdate [cytosol] | several | 3.6.3.29, 3.A.1.8.- | peg.1968 and peg.1969 and peg.1968 | -
Unbranched phosphatidylglycerol synthesis | 0.0005013 Phosphatidylglycerol ditetradecanoyl + 0.0004623 Phosphatidylglycerol dihexadecanoyl + 0.000429 Phosphatidylglycerol dioctadecanoyl ⇌ Unbranched phosphatidylglycerol | cytosol | - | UNIVERSAL | -
(S)-3-Hydroxyhexadecanoyl-CoA:NAD+ oxidoreductase | NAD + (S)-3-Hydroxyhexadecanoyl-CoA ⇌ NADH + H+ + 3-Oxopalmitoyl-CoA | cytosol | 1.1.1.35 | (peg.1835) or (peg.2582) | -
EX_pro_L_e | L-Proline [extracellular] ⇌ L-Proline [cytosol] | several | - | peg.638 | -
D-serine transport in/out via proton symport | H+ [extracellular] + D-Serine [extracellular] ⇌ H+ [cytosol] + D-Serine [cytosol] | several | 2.A.3.1.- | (peg.852) or (peg.597) | -
copper transport out via proton antiport | Cu2+ [cytosol] + H+ [extracellular] ⇌ Cu2+ [extracellular] + H+ [cytosol] | several | - | UNIVERSAL | -
Zinc-ABC transport | H2O [cytosol] + ATP [cytosol] + Zn2+ [extracellular] → ADP [cytosol] + Phosphate [cytosol] + Zn2+ [cytosol] + H+ [cytosol] | several | 3.A.1.15.-, 7.2.2.s | peg.2525 and peg.2526 and peg.2525 | -
ATP:nicotinamide-nucleotide adenylyltransferase | ATP + Nicotinamide ribonucleotide ⇌ NAD + PPi | cytosol | 2.7.7.1 | peg.306 | -
rxn04132 | H2O + 5-Hydroxyisourate → CO2 + (R)-Allantoin | cytosol | - | none (spontaneous) | -
Ca ATPase | H2O [cytosol] + ATP [cytosol] + 2 Ca2+ [cytosol] ⇌ ADP [cytosol] + Phosphate [cytosol] + 2 Ca2+ [extracellular] + H+ [extracellular] | several | - | UNIVERSAL | -
(S)-Hydroxyoctanoyl-CoA:NAD+ oxidoreductase | NAD + (S)-Hydroxyoctanoyl-CoA ⇌ NADH + H+ + 3-Oxooctanoyl-CoA | cytosol | 1.1.1.35 | (peg.1835) or (peg.2582) | -
4-Nitrophenyl phosphate phosphohydrolase | H2O + 4-Nitrophenyl phosphate → Phosphate + H+ + PNP | cytosol | 3.1.3.1 | peg.1986 | -
FACOAL150(anteiso) | ATP + CoA + H+ + fa4 → PPi + AMP + fa4coa | cytosol | 6.2.1.3 | (peg.1837) or (peg.639) | -
(S)-3-hydroxyacyl-CoA:NAD+ oxidoreductase | NAD + (3S)-3-Hydroxyadipyl-CoA ⇌ NADH + H+ + 3-Oxoadipyl-CoA | cytosol | 1.1.1.35 | (peg.1835) or (peg.2582) | -
4-Aminobutyraldehyde:NAD+ oxidoreductase | H2O + NADP + 4-Aminobutanal ⇌ NADPH + 2 H+ + GABA | cytosol | 1.2.1.3 | (peg.696) or (peg.1958) | -
4-aminobutanal:NAD+ 1-oxidoreductase | H2O + NAD + 4-Aminobutanal ⇌ NADH + 2 H+ + GABA | cytosol | 1.2.1.3 | (peg.696) or (peg.1958) | -
(S)-3-Hydroxydodecanoyl-CoA:NAD+ oxidoreductase | NAD + (S)-3-Hydroxydodecanoyl-CoA ⇌ NADH + H+ + 3-Oxododecanoyl-CoA | cytosol | 1.1.1.35 | (peg.1835) or (peg.2582) | -
Dipeptide transport via ABC system (cgly) | H2O [cytosol] + ATP [cytosol] + Cys-Gly [extracellular] → ADP [cytosol] + Phosphate [cytosol] + H+ [cytosol] + Cys-Gly [cytosol] | several | 3.6.3.23, 3.A.1.5.- | peg.745 and peg.1662 | -
carbamate hydro-lyase | 2 H+ + Carbamate ⇌ CO2 + NH3 | cytosol | 4.2.1.104 | none (spontaneous) | -
palmitoyl-UDP-glucosyltransferase (monoglucosyl) | UDP-glucose + 1,2-Diacyl-sn-glycerol dihexadecanoyl ⇌ UDP + Monoglucosyl-1,2 dipalmitoylglycerol | cytosol | - | peg.1320 | -
palmitoyl-UDP-glucosyltransferase (diglucosyl) | UDP-glucose + Monoglucosyl-1,2 dipalmitoylglycerol ⇌ UDP + Diglucosyl-1,2 dipalmitoylglycerol | cytosol | - | peg.1320 | -
Arsenate transporter | Arsenate [cytosol] → Arsenate [extracellular] | several | - | peg.1211 | -
palmitoyl-lipoteichoic acid synthesis (n=24), linked, N-acetylglucosamine substituted | 24 UDP-N-acetylglucosamine + Palmitoyllipoteichoic acid (n=24), linked, unsubstituted ⇌ 24 UDP + Palmitoyllipoteichoic acid (n=24), linked, N-acetyl-D-glucosamine | cytosol | 2.7.8.- | peg.2037 | -
myristoyl-lipoteichoic acid synthesis (n=24), linked, N-acetylglucosamine substituted | 24 UDP-N-acetylglucosamine + Myristoyllipoteichoic acid (n=24), linked, unsubstituted ⇌ 24 UDP + Myristoyllipoteichoic acid (n=24), linked, N-acetyl-D-glucosamine | cytosol | 2.7.8.- | peg.2037 | -
FACOAL150(ISO) | ATP + CoA + H+ + fa3 → PPi + AMP + fa3coa | cytosol | 6.2.1.3 | (peg.1837) or (peg.639) | -
Choline ABC transport | H2O [cytosol] + ATP [cytosol] + Choline sulfate [extracellular] → ADP [cytosol] + Phosphate [cytosol] + H+ [cytosol] + Choline sulfate [cytosol] | several | - | peg.604 and peg.605 and peg.715 and peg.716 and peg.604 and peg.605 and peg.715 and peg.604 and peg.604 and peg.605 | -
Unbranched phosphatidylethanolamine synthesis | 0.0005249 phosphatidylethanolamine ditetradecanoyl + 0.0004824 phosphatidylethanolamine dihexadecanoyl + 0.0004462 phosphatidylethanolamine dioctadecanoyl ⇌ Unbranched phosphatidylethanolamine | cytosol | - | UNIVERSAL | -
4-oxalocrotonate tautomerase | 2-Hydroxymuconate ⇌ 4-Oxalocrotonate | cytosol | 5.3.2.- | peg.1167 | -
ATP phosphohydrolase (protein-secreting) | H2O + ATP → ADP + Phosphate + H+ | cytosol | 3.6.1.3 | none (spontaneous) | -
L-glutamate 5-semialdehyde dehydratase (spontaneous) | L-Glutamate5-semialdehyde → H2O + H+ + 1-Pyrroline-5-carboxylate | cytosol | - | none (spontaneous) | -
Potassium uptake | K+ [extracellular] ⇌ K+ [cytosol] | several | 1.A.1.-.- | peg.258 | -
Ribonucleotide reductase: CTP | CTP + trdrd → H2O + dCTP + trdox | cytosol | 1.17.4.2 | peg.1812 | -
2-Aminoadipate 6-semialdehyde | 2-Aminoadipate 6-semialdehyde → H2O + H+ + delta1-Piperideine-6-L-carboxylate | cytosol | 1.4.1.18 | UNIVERSAL | -
Dipeptide transport via ABC system (ala-glu) | H2O [cytosol] + ATP [cytosol] + ala-L-glu-L [extracellular] → ADP [cytosol] + Phosphate [cytosol] + H+ [cytosol] + ala-L-glu-L [cytosol] | several | 3.A.1.5.- | peg.745 and peg.1662 | -
Dipeptide transport via ABC system (gly-gln) | H2O [cytosol] + ATP [cytosol] + Gly-Gln [extracellular] → ADP [cytosol] + Phosphate [cytosol] + H+ [cytosol] + Gly-Gln [cytosol] | several | 3.6.3.23, 3.A.1.5.- | peg.745 and peg.1662 | -
rxn03012 | L-2-Amino-6-oxopimelate → H2O + H+ + tetrahydrodipicolinate | cytosol | 3.5.99.- | none (spontaneous) | -
L-Methionine ABC transport | H2O [cytosol] + ATP [cytosol] + L-Methionine [extracellular] → ADP [cytosol] + Phosphate [cytosol] + L-Methionine [cytosol] + H+ [cytosol] | several | 3.6.3.22 | (peg.2468 and peg.2469 and peg.2470 and peg.2468 and peg.81 and peg.82) or (peg.81 and peg.82 and peg.83 and peg.2468 and peg.81 and peg.82) or (peg.2468 and peg.2469 and peg.2470 and peg.81 and peg.81 and peg.82) or (peg.81 and peg.82 and peg.83 and peg.81 and peg.81 and peg.82) or (peg.2468 and peg.2469 and peg.2470 and peg.721 and peg.81 and peg.82) or (peg.81 and peg.82 and peg.83 and peg.721 and peg.81 and peg.82) or (peg.2468 and peg.2469 and peg.2470 and peg.2468 and peg.2468 and peg.2469) or (peg.81 and peg.82 and peg.83 and peg.2468 and peg.2468 and peg.2469) or (peg.2468 and peg.2469 and peg.2470 and peg.81 and peg.2468 and peg.2469) or (peg.81 and peg.82 and peg.83 and peg.81 and peg.2468 and peg.2469) or (peg.2468 and peg.2469 and peg.2470 and peg.721 and peg.2468 and peg.2469) or (peg.81 and peg.82 and peg.83 and peg.721 and peg.2468 and peg.2469) | -
H2Ot5 | H2O [cytosol] → H2O [extracellular] | several | - | none (spontaneous) | -
Branched chain amino acid:H+ symporter (Isoleucine) | H+ [extracellular] + L-Isoleucine [extracellular] ⇌ H+ [cytosol] + L-Isoleucine [cytosol] | several | - | (peg.1364) or (peg.1648) or (peg.2424) | -
isotetradecanoyl-UDP-glucosyltransferase (monoglucosyl) | UDP-glucose + 1,2-Diisotetradecanoyl-sn-glycerol ⇌ UDP + Monoglucosyl-1,2 diisotetradecanoylglycerol | cytosol | - | peg.1320 | -
isotetradecanoyl-UDP-glucosyltransferase (diglucosyl) | UDP-glucose + Monoglucosyl-1,2 diisotetradecanoylglycerol ⇌ UDP + Diglucosyl-1,2 diisotetradecanoylglycerol | cytosol | - | peg.1320 | -
isotetradecanoyl-lipoteichoic acid synthesis (n=24), linked, N-acetylglucosamine substituted | 24 UDP-N-acetylglucosamine + Isotetradecanoyllipoteichoic acid (n=24), linked, unsubstituted ⇌ 24 UDP + Isotetradecanoyllipoteichoic acid (n=24), linked, N-acetyl-D-glucosamine | cytosol | 2.7.8.- | peg.2037 | -
Dipeptide transport via ABC system (gly-asn) | H2O [cytosol] + ATP [cytosol] + gly-asn-L [extracellular] → ADP [cytosol] + Phosphate [cytosol] + H+ [cytosol] + gly-asn-L [cytosol] | several | 3.A.1.5.- | peg.745 and peg.1662 | -
rxn00734 | 0.5 O2 + Phosphate + 2 H+ + 2-Oxobutyrate → H2O + CO2 + Propionyl phosphate | cytosol | - | UNIVERSAL | -
(S)-Hydroxydecanoyl-CoA:NAD+ oxidoreductase | NAD + (S)-Hydroxydecanoyl-CoA ⇌ NADH + H+ + 3-Oxodecanoyl-CoA | cytosol | 1.1.1.35 | (peg.1835) or (peg.2582) | -
FACOAL170(anteiso) | ATP + CoA + H+ + fa12 → PPi + AMP + fa12coa | cytosol | 6.2.1.3 | (peg.1837) or (peg.639) | -
cadmium transport out via ABC system | H2O [cytosol] + ATP [cytosol] + Cd2+ [cytosol] → ADP [cytosol] + Phosphate [cytosol] + H+ [cytosol] + Cd2+ [extracellular] | several | 3.6.3.3, 3.6.3.46, 3.A.3.-.- | peg.748 | -
Maltotriose transport via ABC system | H2O [cytosol] + ATP [cytosol] + Amylotriose [extracellular] → ADP [cytosol] + Phosphate [cytosol] + H+ [cytosol] + Amylotriose [cytosol] | several | 3.6.3.18 | peg.1817 and peg.1818 and peg.1819 and peg.1817 and peg.1818 and peg.1817 and peg.1817 and peg.1818 and peg.1819 and peg.1820 | -
GTP 7,8-8,9-dihydrolase | H2O + GTP → Formate + H+ + 7,8-Dihydroneopterin 3'-triphosphate | cytosol | 3.5.4.16 | peg.631 | -
Formate:NAD+ oxidoreductase | NAD + Formate → NADH + CO2 | cytosol | 1.2.1.2 | peg.2151 | -
2-Amino-4-hydroxy-6-(erythro-1,2,3-trihydroxypropyl) | 3 H2O + 7,8-Dihydroneopterin 3'-triphosphate → 3 Phosphate + 3 H+ + Dihydroneopterin | cytosol | 3.1.3.1 | peg.1986 | -
Phosphoenolpyruvate:UDP-N-acetyl-D-glucosamine | UDP-N-acetylglucosamine + Phosphoenolpyruvate ⇌ Phosphate + H+ + UDP-N-acetylglucosamine enolpyruvate | cytosol | 2.5.1.7 | (peg.575) or (peg.491) | -
UDP-N-acetylmuramate:NADP+ oxidoreductase | NADPH + H+ + UDP-N-acetylglucosamine enolpyruvate → NADP + UDP-MurNAc | cytosol | 1.1.1.158 | peg.1688 | -
D-arabino-3-Hexulose 6-phosphate formaldehyde-lyase | Formaldehyde + D-Ribulose5-phosphate ⇌ D-arabino-6-Phospho-hex-3-ulose | cytosol | 4.1.2.- | peg.635 | -
rxn03644 | D-arabino-6-Phospho-hex-3-ulose ⇌ D-fructose-6-phosphate | cytosol | 5.-.-.- | peg.636 | -
anteisopentadecanoyl-lipoteichoic acid synthesis (n=24), linked, glucose substituted | 24 UDP-glucose + Anteisopentadecanoyllipoteichoic acid (n=24), linked, unsubstituted ⇌ 24 UDP + Anteisopentadecanoyllipoteichoic acid (n=24), linked, glucose substituted | cytosol | 2.4.1.52 | (peg.1505) or (peg.630) | -
Purine nucleoside:orthophosphate ribosyltransferase | Phosphate + H+ + Nebularine ⇌ Purine + Ribose 1-phosphate | cytosol | 2.4.2.1 | (peg.698) or (peg.1449) | -
Nicotinate D-ribonucleoside:orthophosphate ribosyltransferase | Phosphate + Nicotinate D-ribonucleoside ⇌ Niacin + Ribose 1-phosphate | cytosol | 2.4.2.1 | (peg.698) or (peg.1449) | -
N-Ribosylnicotinamide:orthophosphate ribosyltransferase | Phosphate + N-Ribosylnicotinamide ⇌ Nicotinamide + Ribose 1-phosphate | cytosol | 2.4.2.1 | (peg.698) or (peg.1449) | -
L-methionine S-oxide transport via ABC system | H2O [cytosol] + ATP [cytosol] + L-Methionine S-oxide [extracellular] → ADP [cytosol] + Phosphate [cytosol] + H+ [cytosol] + L-Methionine S-oxide [cytosol] | several | - | (peg.2468 and peg.2469 and peg.2470 and peg.2468 and peg.81 and peg.82) or (peg.81 and peg.82 and peg.83 and peg.2468 and peg.81 and peg.82) or (peg.2468 and peg.2469 and peg.2470 and peg.81 and peg.81 and peg.82) or (peg.81 and peg.82 and peg.83 and peg.81 and peg.81 and peg.82) or (peg.2468 and peg.2469 and peg.2470 and peg.721 and peg.81 and peg.82) or (peg.81 and peg.82 and peg.83 and peg.721 and peg.81 and peg.82) or (peg.2468 and peg.2469 and peg.2470 and peg.2468 and peg.2468 and peg.2469) or (peg.81 and peg.82 and peg.83 and peg.2468 and peg.2468 and peg.2469) or (peg.2468 and peg.2469 and peg.2470 and peg.81 and peg.2468 and peg.2469) or (peg.81 and peg.82 and peg.83 and peg.81 and peg.2468 and peg.2469) or (peg.2468 and peg.2469 and peg.2470 and peg.721 and peg.2468 and peg.2469) or (peg.81 and peg.82 and peg.83 and peg.721 and peg.2468 and peg.2469) | -
succinate dehyrdogenase | FADH2 + Ubiquinone-8 ⇌ FAD + Ubiquinol-8 | cytosol | - | peg.2291 and peg.2292 and peg.2291 | -
dCMP aminohydrolase | H2O + H+ + dCMP → NH3 + dUMP | cytosol | 3.5.4.12 | peg.165 | -
5'-nucleotidase (dUMP) | H2O + dUMP → Phosphate + H+ + Deoxyuridine | cytosol | 3.1.3.5 | UNIVERSAL | -
rxn11684 | Dehydrosqualene → 2 Farnesyldiphosphate | cytosol | 2.5.1.- | peg.1442 | -
Heme O synthase | H2O + Heme + Farnesyldiphosphate ⇌ PPi + hemeO | cytosol | 2.5.1.- | peg.2069 | -
trans,trans-Farnesyl-diphosphate:isopentenyl-diphosphate | Isopentenyldiphosphate + Farnesyldiphosphate → PPi + Geranylgeranyl diphosphate | cytosol | 2.5.1.29 | peg.1733 | -
GGTT | Isopentenyldiphosphate + Geranylgeranyl diphosphate → PPi + pendp | cytosol | 2.5.1.81 | peg.1733 | -
PPTT | Isopentenyldiphosphate + pendp → PPi + all-trans-Hexaprenyl diphosphate | cytosol | 2.5.1.33 | peg.1733 | -
trans-hexaprenyltranstransferase | Isopentenyldiphosphate + all-trans-Hexaprenyl diphosphate → PPi + all-trans-Heptaprenyl diphosphate | cytosol | 2.5.1.30 | peg.1733 | -
Lysophospholipase L1 (2-acylglycerophosphoethanolamine, n-C18:0) (periplasm) | H2O + H+ + L-2-Lysophosphatidylethanolamine → Glycerophosphoethanolamine + ocdca | cytosol | 3.1.1.5 | (peg.1203) or (peg.822) or (peg.741) | -
(S)-Hydroxyhexanoyl-CoA hydro-lyase | (S)-Hydroxyhexanoyl-CoA ⇌ H2O + (2E)-Hexenoyl-CoA | cytosol | 4.2.1.17 | peg.1835 | -
acyl-CoA dehydrogenase (hexanoyl-CoA) | NADH + H+ + (2E)-Hexenoyl-CoA → NAD + Hexanoyl-CoA | cytosol | 1.3.99.3 | (peg.1974) or (peg.1467) | -
Fe3+-ABC transport | H2O [cytosol] + ATP [cytosol] + fe3 [extracellular] → ADP [cytosol] + Phosphate [cytosol] + H+ [cytosol] + fe3 [cytosol] | several | 3.6.3.30, 7.2.2.e | UNIVERSAL | -
Xanthine ion-coupled transport | H+ [extracellular] + XAN [extracellular] ⇌ H+ [cytosol] + XAN [cytosol] | several | 2.A.40.-.- | peg.2240 | -
Nickel-ABC transport | H2O [cytosol] + ATP [cytosol] + Ni2+ [extracellular] → ADP [cytosol] + Phosphate [cytosol] + H+ [cytosol] + Ni2+ [cytosol] | several | 3.6.3.24, 7.2.2.i | peg.2588 | -
Dipeptide transport via ABC system (gly-asp) | H2O [cytosol] + ATP [cytosol] + gly-asp-L [extracellular] → ADP [cytosol] + Phosphate [cytosol] + H+ [cytosol] + gly-asp-L [cytosol] | several | 3.6.3.23 | peg.745 and peg.1662 | -
Mercury (Hg+2) ABC transporter | H2O [cytosol] + ATP [cytosol] + Hg2+ [cytosol] → ADP [cytosol] + Phosphate [cytosol] + H+ [cytosol] + Hg2+ [extracellular] | several | - | peg.748 | -
Ferrichrome ABC transport | H2O [cytosol] + ATP [cytosol] + Ferrichrome [extracellular] → ADP [cytosol] + Phosphate [cytosol] + H+ [cytosol] + Ferrichrome [cytosol] | several | - | (peg.1035 and peg.1036 and peg.1037) or (peg.1507) | -
Ribonucleotide reductase: GDP | GDP + trdrd → H2O + dGDP + trdox | cytosol | 1.17.4.1 | peg.1681 and peg.1682 and peg.1681 and peg.1681 and peg.1682 and peg.1683 | -
ATP pyrophosphate-lyase (cyclizing) | ATP → PPi + cAMP | cytosol | 4.6.1.1 | peg.1140 | -
sulfate transport in via proton symport | Sulfate [extracellular] + H+ [extracellular] ⇌ Sulfate [cytosol] + H+ [cytosol] | several | 2.A.53.-.- | UNIVERSAL | -
O2 transport via diffusion | O2 [extracellular] ⇌ O2 [cytosol] | several | - | none (spontaneous) | -
ATP:GTP 3'-pyrophosphotransferase | ATP + GTP ⇌ AMP + Guanosine 5'-triphosphate,3'-diphosphate | cytosol | 2.7.6.5 | peg.404 | -
L-lactate reversible transport via proton symport | H+ [extracellular] + L-Lactate [extracellular] ⇌ H+ [cytosol] + L-Lactate [cytosol] | several | - | (peg.205) or (peg.912) | -
CO2 transport via diffusion | CO2 [extracellular] ⇌ CO2 [cytosol] | several | - | none (spontaneous) | -
Undecaprenyl-diphospho-N-acetylmuramoyl-(N-acetylglucosamine)- | ATP + NH3 + Undecaprenyl-diphospho-N-acetylmuramoyl-(N-acetylglucosamine)-L-alanyl-D-glutamyl-L-lysyl-D-alanyl-D-alanine → ADP + Phosphate + H+ + Undecaprenyl-diphospho-N-acetylmuramoyl-(N-acetylglucosamine)-L-alanyl-D-glutaminyl-L-lysyl-D-alanyl-D-alanine | cytosol | 6.3.1.2 | peg.962 | -
Dipeptide transport via ABC system (ala-gly) | H2O [cytosol] + ATP [cytosol] + L-alanylglycine [extracellular] → ADP [cytosol] + Phosphate [cytosol] + H+ [cytosol] + L-alanylglycine [cytosol] | several | 3.6.3.23, 3.A.1.5.- | peg.745 and peg.1662 | -
L-2-amino-3-oxobutanoate decarboxylation (spontaneous) | H+ + L-2-Amino-acetoacetate → CO2 + Aminoacetone | cytosol | - | none (spontaneous) | -
(S)-Hydroxydecanoyl-CoA hydro-lyase | (S)-Hydroxydecanoyl-CoA ⇌ H2O + (2E)-Decenoyl-CoA | cytosol | 4.2.1.17 | peg.1835 | -
acyl-CoA dehydrogenase (decanoyl-CoA) | NADH + H+ + (2E)-Decenoyl-CoA → NAD + Decanoyl-CoA | cytosol | 1.3.99.3 | (peg.1974) or (peg.1467) | -
O-Phospho-4-hydroxy-L-threonine phospho-lyase (adding water) | H2O + 4-(Phosphonooxy)-threonine → Phosphate + H+ + 4-Hydroxy-L-threonine | cytosol | 4.2.3.1 | peg.988 | -
4-Guanidinobutanamide amidohydrolase | H2O + 4-Guanidinobutanamide → NH3 + 4-Guanidinobutanoate | cytosol | 3.5.1.4 | peg.2558 | -
Cob(1)alamin transport via ABC system | H2O [cytosol] + ATP [cytosol] + Cbl [extracellular] → ADP [cytosol] + Phosphate [cytosol] + H+ [cytosol] + Cbl [cytosol] | several | 3.6.3.33 | peg.913 | -
aldehyde dehydrogenase (aminoacetaldehyde, NAD) | H2O + NAD + Aminoacetaldehyde ⇌ NADH + Glycine + 2 H+ | cytosol | - | (peg.696) or (peg.1958) | -
Glycine transporter | Glycine [extracellular] ⇌ Glycine [cytosol] | several | - | (peg.852) or (peg.597) | -
glycine transport in/out via proton symport | Glycine [extracellular] + H+ [extracellular] ⇌ Glycine [cytosol] + H+ [cytosol] | several | 2.A.3.1.- | (peg.852) or (peg.597) | -
dihydroxy-acid dehydratase (2,3-dihydroxy-3-methylpentanoate) | 2,3-Dihydroxy-3-methylvalerate → H2O + (R)-2-Oxo-3-methylpentanoate | cytosol | 4.2.1.9 | peg.179 | -
rxn04457 | H+ + 5-Hydroxy-2-oxo-4-ureido-2,5-dihydro-1H-imidazole-5-carboxylate → CO2 + (R)-Allantoin | cytosol | - | UNIVERSAL | -
2-phenylacetamide amidohydrolase | H2O + H+ + 2-Phenylacetamide → NH3 + PACT | cytosol | 3.5.1.4 | peg.2558 | -
cytochrome oxidase bo3 (ubiquinol-8: 2.5 protons) | 0.5 O2 [cytosol] + 2.5 H+ [cytosol] + Ubiquinol-8 [cytosol] → H2O [cytosol] + 2.5 H+ [extracellular] + Ubiquinone-8 [cytosol] | several | - | peg.1863 and peg.1863 and peg.1864 | -
Carnitine-ABC transport | H2O [cytosol] + ATP [cytosol] + Carnitine [extracellular] → ADP [cytosol] + Phosphate [cytosol] + H+ [cytosol] + Carnitine [cytosol] | several | - | peg.604 and peg.605 and peg.715 and peg.716 and peg.604 and peg.605 and peg.715 and peg.604 and peg.604 and peg.605 | -
nitrate transport in via proton symport | H+ [extracellular] + Nitrate [extracellular] ⇌ H+ [cytosol] + Nitrate [cytosol] | several | - | peg.351 | -
nitrate reductase | 2 H+ [cytosol] + Nitrate [cytosol] + mql7 [cytosol] ⇌ H2O [cytosol] + 2 H+ [extracellular] + Nitrite [cytosol] + Menaquinone 7 [cytosol] | several | 1.7.99.4 | peg.428 and peg.357 and peg.429 and peg.430 and peg.428 and peg.428 and peg.357 and peg.429 and peg.428 and peg.357 | -
nitrite transport out via proton antiport | H+ [extracellular] + Nitrite [cytosol] → H+ [cytosol] + Nitrite [extracellular] | several | - | peg.351 | -
nitrite transport in via proton symport | H+ [extracellular] + Nitrite [extracellular] ⇌ H+ [cytosol] + Nitrite [cytosol] | several | - | peg.351 | -
Nitrite:(acceptor) oxidoreductase | Nitrite + Cytochrome c3+ ⇌ Cytochrome c2+ + Nitrate | cytosol | 1.7.99.4 | peg.428 and peg.357 | -
rxn00574 | 2 H+ + Nitrate → H2O + Nitrite | cytosol | - | none (spontaneous) | -
ammonium-hydroxide:NADP+ oxidoreductase | 3 NADH + 5 H+ + Nitrite → 2 H2O + 3 NAD + NH3 | cytosol | 1.7.1.4 | peg.506 and peg.432 and peg.506 | -
Ribonucleotide reductase: ADP | ADP + trdrd → H2O + dADP + trdox | cytosol | 1.17.4.1 | peg.1681 and peg.1682 and peg.1681 and peg.1681 and peg.1682 and peg.1683 | -
Dipeptide transport via ABC system (gly-met) | H2O [cytosol] + ATP [cytosol] + Gly-Met [extracellular] → ADP [cytosol] + Phosphate [cytosol] + H+ [cytosol] + Gly-Met [cytosol] | several | 3.6.3.23, 3.A.1.5.- | peg.745 and peg.1662 | -
Uracil ion-coupled transport | H+ [extracellular] + Uracil [extracellular] ⇌ H+ [cytosol] + Uracil [cytosol] | several | 2.A.40.-.- | peg.286 | -
mRNA synthesis | 0.7706 ATP + 0.9496 GTP + 0.5853 CTP + 0.6331 UTP ⇌ 2.9386 PPi + mRNA | cytosol | - | peg.2603 and peg.2531 and peg.233 and peg.234 and peg.1418 and peg.392 and peg.233 and peg.473 and peg.458 and peg.459 and peg.1594 and peg.458 and peg.466 and peg.1723 and peg.662 | -
(S)-Hydroxyhexanoyl-CoA:NAD+ oxidoreductase | NAD + (S)-Hydroxyhexanoyl-CoA ⇌ NADH + H+ + 3-Oxohexanoyl-CoA | cytosol | 1.1.1.35 | (peg.1835) or (peg.2582) | -
UTP:cytidine 5'-phosphotransferase | UTP + Cytidine ⇌ UDP + CMP | cytosol | 2.7.1.48 | peg.321 | -
anteisopentadecanoyl-UDP-glucosyltransferase (monoglucosyl) | UDP-glucose + 1,2-Dianteisopentadecanoyl-sn-glycerol ⇌ UDP + Monoglucosyl-1,2 dianteisopentadecanoylglycerol | cytosol | - | peg.1320 | -
anteisopentadecanoyl-UDP-glucosyltransferase (diglucosyl) | UDP-glucose + Monoglucosyl-1,2 dianteisopentadecanoylglycerol ⇌ UDP + Diglucosyl-1,2 dianteisopentadecanoylglycerol | cytosol | - | peg.1320 | -
Dipeptide transport via ABC system (ala-his) | H2O [cytosol] + ATP [cytosol] + Ala-His [extracellular] → ADP [cytosol] + Phosphate [cytosol] + H+ [cytosol] + Ala-His [cytosol] | several | 3.6.3.23, 3.A.1.5.- | peg.745 and peg.1662 | -
Cysteine uptake | H2O [cytosol] + ATP [cytosol] + L-Cysteine [extracellular] → ADP [cytosol] + Phosphate [cytosol] + H+ [cytosol] + L-Cysteine [cytosol] | several | 3.6.3.21 | peg.510 | -
arginine/ornithine antiporter | L-Arginine [extracellular] + Ornithine [cytosol] ⇌ L-Arginine [cytosol] + Ornithine [extracellular] | several | - | (peg.2493) or (peg.1993) or (peg.736) | -
L-Arginine,NADPH:oxygen oxidoreductase (nitric-oxide-forming) | NADPH + O2 + L-Arginine ⇌ H2O + NADP + N-(omega)-Hydroxyarginine | cytosol | 1.14.13.39 | peg.1952 | -
N-(omega)-Hydroxyarginine,NADPH:oxygen oxidoreductase | NADPH + O2 + 2 N-(omega)-Hydroxyarginine ⇌ NADP + 3 H+ + 2 Citrulline + 2 NO | cytosol | 1.14.13.39 | peg.1952 | -
nitric oxide, NADPH2:oxygen oxidoreductase | NADPH + 2 O2 + 2 NO → NADP + H+ + 2 Nitrate | cytosol | 1.14.12.17 | peg.2008 | -
nitric oxide, NAD(P)H2:oxygen oxidoreductase | NADH + 2 O2 + 2 NO → NAD + H+ + 2 Nitrate | cytosol | 1.14.12.17 | peg.2008 | -
anteisopentadecanoyl-lipoteichoic acid synthesis (n=24), linked, N-acetylglucosamine substituted | 24 UDP-N-acetylglucosamine + Anteisopentadecanoyllipoteichoic acid (n=24), linked, unsubstituted ⇌ 24 UDP + Anteisopentadecanoyllipoteichoic acid (n=24), linked, N-acetyl-D-glucosamine | cytosol | 2.7.8.- | peg.2037 | -
stearoyl-UDP-glucosyltransferase (monoglucosyl) | UDP-glucose + 1,2-Diacyl-sn-glycerol dioctadecanoyl ⇌ UDP + Monoglucosyl-1,2 distearoylglycerol | cytosol | - | peg.1320 | -
stearoyl-UDP-glucosyltransferase (diglucosyl) | UDP-glucose + Monoglucosyl-1,2 distearoylglycerol ⇌ UDP + Diglucosyl-1,2 distearoylglycerol | cytosol | - | peg.1320 | -
stearoyl-lipoteichoic acid synthesis (n=24), linked, unsubstituted | 24 CDPglycerol + Diglucosyl-1,2 distearoylglycerol ⇌ 24 CMP + Stearoyllipoteichoic acid (n=24), linked, unsubstituted | cytosol | 2.7.8.12 | INITIAL GAP FILLING | -
stearoyl-lipoteichoic acid synthesis (n=24), unlinked, D-alanine substituted | 24 ATP + 24 D-Alanine + Stearoyllipoteichoic acid (n=24), linked, unsubstituted → 24 PPi + 24 AMP + Stearoyllipoteichoic acid (n=24), linked, D-alanine substituted | cytosol | - | peg.658 | -
stearoyl-lipoteichoic acid synthesis (n=24), linked, glucose substituted | 24 UDP-glucose + Stearoyllipoteichoic acid (n=24), linked, unsubstituted ⇌ 24 UDP + Stearoyllipoteichoic acid (n=24), linked, glucose substituted | cytosol | 2.4.1.52 | (peg.1505) or (peg.630) | -
stearoyl-lipoteichoic acid synthesis (n=24), linked, N-acetylglucosamine substituted | 24 UDP-N-acetylglucosamine + Stearoyllipoteichoic acid (n=24), linked, unsubstituted ⇌ 24 UDP + Stearoyllipoteichoic acid (n=24), linked, N-acetyl-D-glucosamine | cytosol | 2.7.8.- | peg.2037 | -
2-Oxo-4-methyl-3-carboxypentanoate decarboxylation | H+ + 2-isopropyl-3-oxosuccinate → CO2 + 4MOP | cytosol | - | none (spontaneous) | -
(S)-3-Hydroxyhexadecanoyl-CoA hydro-lyase | (S)-3-Hydroxyhexadecanoyl-CoA ⇌ H2O + (2E)-Hexadecenoyl-CoA | cytosol | 4.2.1.17 | peg.1835 | -
acyl-CoA dehydrogenase (hexadecanoyl-CoA) | NADH + H+ + (2E)-Hexadecenoyl-CoA → NAD + Palmitoyl-CoA | cytosol | 1.3.99.3 | (peg.1974) or (peg.1467) | -
2'-Deoxyuridine 5'-diphosphate:oxidized-thioredoxin | UDP + trdrd → H2O + dUDP + trdox | cytosol | 1.17.4.1 | peg.1681 and peg.1682 and peg.1681 and peg.1681 and peg.1682 and peg.1683 | -
salicylate,NADH:oxygen oxidoreductase | NADH + O2 + 2 H+ + 3-Methylsalicylate → H2O + NAD + CO2 + 3-Methylcatechol | cytosol | 1.14.13.1 | peg.2165 | -
Acylamide aminohydrolase | H2O + Benzamide → NH3 + Benzoate | cytosol | 3.5.1.4 | peg.2558 | -
Lead (Pb+2) ABC transporter | H2O [cytosol] + ATP [cytosol] + Pb [cytosol] → ADP [cytosol] + Phosphate [cytosol] + H+ [cytosol] + Pb [extracellular] | several | - | peg.748 | -
ATP:cytidine 5'-phosphotransferase | ATP + Cytidine ⇌ ADP + CMP | cytosol | 2.7.1.48 | peg.321 | -
potassium irreversible transport via proton symporter | H+ [extracellular] + K+ [extracellular] → H+ [cytosol] + K+ [cytosol] | several | 2.A.37.-.- | peg.1865 | -
cobalt transport in/out via permease (no H+) | Co2+ [extracellular] → Co2+ [cytosol] | several | - | (peg.2581) or (peg.341) | -
salicylate,NADH:oxygen oxidoreductase (1-hydroxylating, | NADH + O2 + 2 H+ + SALC → H2O + NAD + CO2 + Catechol | cytosol | 1.14.13.1 | peg.2165 | -
Heme-ABC transport | H2O [cytosol] + ATP [cytosol] + Heme [extracellular] → ADP [cytosol] + Phosphate [cytosol] + Heme [cytosol] + H+ [cytosol] | several | - | (peg.1035 and peg.1036 and peg.1035 and peg.1036 and peg.1037 and peg.1035) or (peg.1035 and peg.1036 and peg.1507 and peg.1035) | -
Heme D synthase | 3 O2 + Heme ⇌ 2 H+ + Heme D | cytosol | - | INITIAL GAP FILLING | -